# Microbial metabolism in diverse environments - Devosia algicola (part 1 of 2)
KEGG pathway dag01120
Organism: Devosia algicola (Prokaryotes > Bacteria > Alphaproteobacteria > Devosia)
Derived from the reference map by orthology, which does not show that the pathway is active here.
Class: Pathway map

[Ectoine biosynthesis, aspartate => ectoine (module M00033, complete in this genome)]
(1) L-Aspartate <=> 4-Phospho-L-aspartate. ATP + L-Aspartate <=> ADP + 4-Phospho-L-aspartate (R00480, EC 2.7.2.4). Catalysed by aspartate kinase: PSQ19_11200, PSQ19_18990.
(2) 4-Phospho-L-aspartate <=> L-Aspartate 4-semialdehyde. L-Aspartate 4-semialdehyde + Orthophosphate + NADP+ <=> 4-Phospho-L-aspartate + NADPH + H+ (R02291, EC 1.2.1.11). Catalysed by aspartate-semialdehyde dehydrogenase: PSQ19_13060.
(3) L-Aspartate 4-semialdehyde <=> L-2,4-Diaminobutanoate. L-Glutamate + L-Aspartate 4-semialdehyde <=> 2-Oxoglutarate + L-2,4-Diaminobutanoate (R06977, EC 2.6.1.76). Catalysed by diaminobutyrate-2-oxoglutarate transaminase: ectB (PSQ19_18965); L-2,4-diaminobutyrate transaminase: PSQ19_18995.
(4) L-2,4-Diaminobutanoate <=> N(gamma)-Acetyldiaminobutyrate. L-2,4-Diaminobutanoate + Acetyl-CoA <=> N(gamma)-Acetyldiaminobutyrate + CoA (R06978, EC 2.3.1.178). Catalysed by L-2,4-diaminobutyric acid acetyltransferase: ectA (PSQ19_18960).
(5) N(gamma)-Acetyldiaminobutyrate <=> Ectoine. N(gamma)-Acetyldiaminobutyrate <=> H2O + Ectoine (R06979, EC 4.2.1.108). Catalysed by L-ectoine synthase: PSQ19_18970.

[Reductive pentose phosphate cycle (Calvin cycle) (module M00165, partly present)]
(1) CO2 + D-Ribulose 1,5-bisphosphate <=> 3-Phospho-D-glycerate. Reaction R00024. No gene is listed for this step.
(2) 3-Phospho-D-glycerate <=> 3-Phospho-D-glyceroyl phosphate. ATP + 3-Phospho-D-glycerate <=> ADP + 3-Phospho-D-glyceroyl phosphate (R01512, EC 2.7.2.3). Catalysed by phosphoglycerate kinase: PSQ19_09800.
(3) 3-Phospho-D-glyceroyl phosphate <=> D-Glyceraldehyde 3-phosphate. D-Glyceraldehyde 3-phosphate + Orthophosphate + NAD+ <=> 3-Phospho-D-glyceroyl phosphate + NADH + H+ (R01061, EC 1.2.1.12). Catalysed by glyceraldehyde 3-phosphate dehydrogenase (phosphorylating): gap (PSQ19_09795).
(4) D-Glyceraldehyde 3-phosphate <=> Glycerone phosphate (R01015, EC 5.3.1.1). Catalysed by triosephosphate isomerase (TIM): tpiA (PSQ19_03715).
(5) D-Glyceraldehyde 3-phosphate + Glycerone phosphate <=> D-Fructose 1,6-bisphosphate. D-Fructose 1,6-bisphosphate <=> Glycerone phosphate + D-Glyceraldehyde 3-phosphate (R01068, EC 4.1.2.13). Catalysed by fructose-bisphosphate aldolase, class I: PSQ19_09805.
(6) D-Fructose 1,6-bisphosphate <=> D-Fructose 6-phosphate. D-Fructose 1,6-bisphosphate + H2O <=> D-Fructose 6-phosphate + Orthophosphate (R00762, EC 3.1.3.11). Catalysed by fructose-1,6-bisphosphatase I: PSQ19_00920; fructose-1,6-bisphosphatase II / sedoheptulose-1,7-bisphosphatase: glpX (PSQ19_02235).
(7) D-Fructose 6-phosphate + D-Glyceraldehyde 3-phosphate <=> D-Erythrose 4-phosphate + D-Xylulose 5-phosphate. Reaction R01067. No gene is listed for this step.
(8) D-Erythrose 4-phosphate + Glycerone phosphate <=> Sedoheptulose 1,7-bisphosphate. Sedoheptulose 1,7-bisphosphate <=> Glycerone phosphate + D-Erythrose 4-phosphate (R01829, EC 4.1.2.13). Catalysed by fructose-bisphosphate aldolase, class I: PSQ19_09805.
(9) From the product of step 7: D-Erythrose 4-phosphate + D-Fructose 6-phosphate <=> Sedoheptulose 7-phosphate + D-Glyceraldehyde 3-phosphate. Sedoheptulose 7-phosphate + D-Glyceraldehyde 3-phosphate <=> D-Erythrose 4-phosphate + D-Fructose 6-phosphate (R08575, EC 2.2.1.2). Catalysed by transaldolase: fsa (PSQ19_17735).
(10) From the product of step 8: Sedoheptulose 1,7-bisphosphate <=> Sedoheptulose 7-phosphate. Sedoheptulose 1,7-bisphosphate + H2O <=> Sedoheptulose 7-phosphate + Orthophosphate (R01845, EC 3.1.3.11, 3.1.3.37). Catalysed by fructose-1,6-bisphosphatase II / sedoheptulose-1,7-bisphosphatase: glpX.
(11) Sedoheptulose 7-phosphate + D-Glyceraldehyde 3-phosphate <=> D-Ribose 5-phosphate + D-Xylulose 5-phosphate. Reaction R01641. No gene is listed for this step.
(12) D-Ribose 5-phosphate <=> D-Ribulose 5-phosphate (R01056, EC 5.3.1.6). Catalysed by ribose 5-phosphate isomerase A: rpiA (PSQ19_00750).
(13) From the product of step 11: D-Xylulose 5-phosphate <=> D-Ribulose 5-phosphate. D-Ribulose 5-phosphate <=> D-Xylulose 5-phosphate (R01529, EC 5.1.3.1). Catalysed by ribulose-phosphate 3-epimerase: rpe (PSQ19_06505).
(14) D-Ribulose 5-phosphate <=> D-Ribulose 1,5-bisphosphate. Reaction R01523. No gene is listed for this step.

[Pentose phosphate pathway (Pentose phosphate cycle) (module M00004, partly present)]
(1) beta-D-Glucose 6-phosphate <=> D-Glucono-1,5-lactone 6-phosphate. Reaction R02736 or R10907. No gene is listed for this step.
(2) D-Glucono-1,5-lactone 6-phosphate <=> 6-Phospho-D-gluconate. D-Glucono-1,5-lactone 6-phosphate + H2O <=> 6-Phospho-D-gluconate (R02035, EC 3.1.1.31). Catalysed by 6-phosphogluconolactonase: pgl (PSQ19_18100); 6-phosphogluconolactonase: PSQ19_12585.
(3) 6-Phospho-D-gluconate <=> D-Ribulose 5-phosphate. Reaction R01528 or R10221. No gene is listed for this step.
(4) D-Ribulose 5-phosphate <=> D-Xylulose 5-phosphate. Reaction R01529 (rpe), as in step 13 of module M00165.
(5) From the product of step 3: D-Ribulose 5-phosphate <=> D-Ribose 5-phosphate. Reaction R01056 (rpiA), as in step 12 of module M00165.
(6) D-Ribose 5-phosphate + D-Xylulose 5-phosphate <=> Sedoheptulose 7-phosphate + D-Glyceraldehyde 3-phosphate. Reaction R01641. No gene is listed for this step.
(7) Sedoheptulose 7-phosphate + D-Glyceraldehyde 3-phosphate <=> D-Erythrose 4-phosphate + D-Fructose 6-phosphate. Reaction R08575 (fsa), as in step 9 of module M00165.
(8) D-Erythrose 4-phosphate + D-Xylulose 5-phosphate <=> D-Fructose 6-phosphate + D-Glyceraldehyde 3-phosphate. Reaction R01067. No gene is listed for this step.
(9) D-Fructose 6-phosphate <=> alpha-D-Glucose 6-phosphate. alpha-D-Glucose 6-phosphate <=> D-Fructose 6-phosphate (R13199, EC 5.3.1.9). Catalysed by glucose-6-phosphate isomerase: pgi (PSQ19_04415).
(10) alpha-D-Glucose 6-phosphate <=> beta-D-Glucose 6-phosphate (R02739, EC 5.3.1.9). Catalysed by glucose-6-phosphate isomerase: pgi.

[Further reactions]
  Acetyl-CoA <=> Malonyl-CoA. ATP + Acetyl-CoA + HCO3- <=> ADP + Orthophosphate + Malonyl-CoA (R00742, EC 6.4.1.2). Catalysed by acetyl-CoA carboxylase carboxyl transferase subunit alpha: PSQ19_11315; acetyl-CoA carboxylase carboxyl transferase subunit beta: accD (PSQ19_14905); acetyl-CoA carboxylase biotin carboxyl carrier protein: accB (PSQ19_04850).
  3-Hydroxypropionyl-CoA <=> Propenoyl-CoA. 3-Hydroxypropionyl-CoA <=> Propenoyl-CoA + H2O (R03045, EC 4.2.1.17). Catalysed by 3-hydroxyacyl-CoA dehydrogenase / enoyl-CoA hydratase / 3-hydroxybutyryl-CoA epimerase: PSQ19_10035.
  (S)-Methylmalonyl-CoA <=> (R)-Methylmalonyl-CoA. (R)-Methylmalonyl-CoA <=> (S)-Methylmalonyl-CoA (R02765, EC 5.1.99.1). Catalysed by methylmalonyl-CoA/ethylmalonyl-CoA epimerase: mce (PSQ19_15940).
  (R)-Methylmalonyl-CoA <=> Succinyl-CoA (R00833, EC 5.4.99.2). Catalysed by methylmalonyl-CoA mutase: scpA (PSQ19_15935).
  Succinate <=> Fumarate. Quinone + Succinate <=> Hydroquinone + Fumarate (R02164, EC 1.3.5.1). Catalysed by succinate dehydrogenase cytochrome b subunit: sdhC (PSQ19_13020); succinate dehydrogenase membrane anchor subunit: sdhD (PSQ19_13015).
  Fumarate <=> (S)-Malate. (S)-Malate <=> Fumarate + H2O (R01082, EC 4.2.1.2). Catalysed by fumarate hydratase, class II: fumC (PSQ19_11740).
  Crotonoyl-CoA <=> (S)-3-Hydroxybutanoyl-CoA. (S)-3-Hydroxybutanoyl-CoA <=> Crotonoyl-CoA + H2O (R03026, EC 4.2.1.17). Catalysed by 3-hydroxyacyl-CoA dehydrogenase / enoyl-CoA hydratase / 3-hydroxybutyryl-CoA epimerase: PSQ19_10035.
  (S)-3-Hydroxybutanoyl-CoA <=> Acetoacetyl-CoA. (S)-3-Hydroxybutanoyl-CoA + NAD+ <=> Acetoacetyl-CoA + NADH + H+ (R01975, EC 1.1.1.35). Catalysed by 3-hydroxyacyl-CoA dehydrogenase / enoyl-CoA hydratase / 3-hydroxybutyryl-CoA epimerase: PSQ19_10035.
  Acetoacetyl-CoA <=> Acetyl-CoA. 2 Acetyl-CoA <=> CoA + Acetoacetyl-CoA (R00238, EC 2.3.1.9). Catalysed by acetyl-CoA C-acetyltransferase: PSQ19_01275, PSQ19_10030, PSQ19_16125.
  Catechol <=> 2-Hydroxymuconate semialdehyde. Catechol + Oxygen <=> 2-Hydroxymuconate semialdehyde (R00816, EC 1.13.11.2). Catalysed by catechol 2,3-dioxygenase: PSQ19_16865.
  4-Methylcatechol <=> 2-Hydroxy-5-methyl-cis,cis-muconic semialdehyde. 4-Methylcatechol + Oxygen <=> 2-Hydroxy-5-methyl-cis,cis-muconic semialdehyde (R05295, EC 1.13.11.2). Catalysed by catechol 2,3-dioxygenase: PSQ19_16865.
  Pyruvate <=> Phosphoenolpyruvate. ATP + Pyruvate + Orthophosphate <=> AMP + Phosphoenolpyruvate + Diphosphate (R00206, EC 2.7.9.1). Catalysed by pyruvate, orthophosphate dikinase: PSQ19_08565.
  Succinate <=> Succinyl-CoA. ATP + Succinate + CoA <=> ADP + Orthophosphate + Succinyl-CoA (R00405, EC 6.2.1.5). Catalysed by succinyl-CoA synthetase alpha subunit: sucD (PSQ19_12965); succinyl-CoA synthetase beta subunit: sucC (PSQ19_12970).
  2-Oxoglutarate <=> Isocitrate. Isocitrate + NADP+ <=> 2-Oxoglutarate + CO2 + NADPH + H+ (R00267, EC 1.1.1.42). Catalysed by isocitrate dehydrogenase: PSQ19_06650.
  Isocitrate <=> cis-Aconitate. Isocitrate <=> cis-Aconitate + H2O (R01900, EC 4.2.1.3). Catalysed by aconitate hydratase A / 2-methylisocitrate dehydratase: acnA (PSQ19_13205).
  cis-Aconitate <=> Citrate. Citrate <=> cis-Aconitate + H2O (R01325, EC 4.2.1.3). Catalysed by aconitate hydratase A / 2-methylisocitrate dehydratase: acnA.
  (2S)-Ethylmalonyl-CoA <=> (2R)-Ethylmalonyl-CoA (R09979, EC 5.1.99.1). Catalysed by methylmalonyl-CoA/ethylmalonyl-CoA epimerase: mce.
  Oxaloacetate + Acetyl-CoA <=> Citrate. Citrate + CoA <=> Acetyl-CoA + H2O + Oxaloacetate (R00351, EC 2.3.3.1). Catalysed by citrate synthase: PSQ19_14355, PSQ19_14365.
  Isocitrate <=> Oxalosuccinate. Isocitrate + NADP+ <=> Oxalosuccinate + NADPH + H+ (R01899, EC 1.1.1.42). Catalysed by isocitrate dehydrogenase: PSQ19_06650.
  Oxalosuccinate <=> 2-Oxoglutarate. Oxalosuccinate <=> 2-Oxoglutarate + CO2 (R00268, EC 1.1.1.42). Catalysed by isocitrate dehydrogenase: PSQ19_06650.
  5-Oxopentanoate <=> Glutarate. 5-Oxopentanoate + NAD+ + H2O <=> Glutarate + NADH + H+ (R02401, EC 1.2.1.20). Catalysed by succinate-semialdehyde dehydrogenase / glutarate-semialdehyde dehydrogenase: PSQ19_07980.
  (S)-2-Hydroxyglutarate <=> 2-Oxoglutarate. (S)-2-Hydroxyglutarate + Quinone <=> 2-Oxoglutarate + Hydroquinone (R12217, EC 1.1.5.13). Catalysed by (S)-2-hydroxyglutarate dehydrogenase: lhgO (PSQ19_19175).
  L-Lysine <=> D-Lysine (R00460, EC 5.1.1.10). Catalysed by amino-acid racemase: PSQ19_12255.
  Delta1-Piperideine-2-carboxylate <=> L-Pipecolate. L-Pipecolate + NADP+ <=> Delta1-Piperideine-2-carboxylate + NADPH + H+ (R02203, EC 1.5.1.21). Catalysed by delta1-piperideine-2-carboxylate reductase: PSQ19_14330.
  Glycine <=> L-Serine. 5,10-Methylenetetrahydrofolate + Glycine + H2O <=> Tetrahydrofolate + L-Serine (R00945, EC 2.1.2.1). Catalysed by glycine hydroxymethyltransferase: PSQ19_01945.
  Hydroxypyruvate <=> D-Glycerate. D-Glycerate + NAD+ <=> Hydroxypyruvate + NADH + H+ (R01388, EC 1.1.1.26). Catalysed by glyoxylate reductase: PSQ19_10925, PSQ19_15100.
  D-Glycerate <=> 2-Phospho-D-glycerate. D-Glycerate + ATP <=> 2-Phospho-D-glycerate + ADP (R08572, EC 2.7.1.165). Catalysed by glycerate 2-kinase: PSQ19_16000.
  2-Phospho-D-glycerate <=> Phosphoenolpyruvate. 2-Phospho-D-glycerate <=> Phosphoenolpyruvate + H2O (R00658, EC 4.2.1.11). Catalysed by enolase 1/2/3: eno (PSQ19_03750), eno (PSQ19_17810).
  5-Carboxy-2-pentenoyl-CoA <=> (3S)-3-Hydroxyadipyl-CoA. 5-Carboxy-2-pentenoyl-CoA + H2O <=> (3S)-3-Hydroxyadipyl-CoA (R06942, EC 4.2.1.17). Catalysed by 3-hydroxyacyl-CoA dehydrogenase / enoyl-CoA hydratase / 3-hydroxybutyryl-CoA epimerase: PSQ19_10035.
  (3S)-3-Hydroxyadipyl-CoA <=> 3-Oxoadipyl-CoA. (3S)-3-Hydroxyadipyl-CoA + NAD+ <=> 3-Oxoadipyl-CoA + NADH + H+ (R06941, EC 1.1.1.35). Catalysed by 3-hydroxyacyl-CoA dehydrogenase / enoyl-CoA hydratase / 3-hydroxybutyryl-CoA epimerase: PSQ19_10035.
  Acetate <=> Acetyl-CoA. ATP + Acetate + CoA <=> AMP + Diphosphate + Acetyl-CoA (R00235, EC 6.2.1.1). Catalysed by acetyl-CoA synthetase: PSQ19_01260, acs (PSQ19_07030).
  10-Formyltetrahydrofolate <=> 5,10-Methenyltetrahydrofolate. 5,10-Methenyltetrahydrofolate + H2O <=> 10-Formyltetrahydrofolate + H+ (R01655, EC 3.5.4.9). Catalysed by methylenetetrahydrofolate dehydrogenase (NADP+) / methenyltetrahydrofolate cyclohydrolase: folD (PSQ19_03920).
  5,10-Methenyltetrahydrofolate <=> 5,10-Methylenetetrahydrofolate. 5,10-Methylenetetrahydrofolate + NADP+ <=> 5,10-Methenyltetrahydrofolate + NADPH (R01220, EC 1.5.1.5). Catalysed by methylenetetrahydrofolate dehydrogenase (NADP+) / methenyltetrahydrofolate cyclohydrolase: folD.
  5-Aminopentanal <=> 5-Aminopentanoate. 5-Aminopentanal + NAD+ + H2O <=> 5-Aminopentanoate + NADH + H+ (R12215, EC 1.2.1.19). Catalysed by aminobutyraldehyde dehydrogenase: PSQ19_15550.
  D-Galactonate <=> 2-Dehydro-3-deoxy-D-galactonate. D-Galactonate <=> 2-Dehydro-3-deoxy-D-galactonate + H2O (R03033, EC 4.2.1.6). Catalysed by galactonate dehydratase: PSQ19_02400.
  2-Dehydro-3-deoxy-D-gluconate <=> 2-Dehydro-3-deoxy-6-phospho-D-gluconate. ATP + 2-Dehydro-3-deoxy-D-gluconate <=> ADP + 2-Dehydro-3-deoxy-6-phospho-D-gluconate (R01541, EC 2.7.1.45). Catalysed by 2-dehydro-3-deoxygluconokinase: PSQ19_16880.
  3-Oxopropanoate <=> Acetyl-CoA. 3-Oxopropanoate + CoA + NAD+ <=> Acetyl-CoA + CO2 + NADH + H+ (R00705, EC 1.2.1.18, 1.2.1.27). Catalysed by malonate-semialdehyde dehydrogenase (acetylating) / methylmalonate-semialdehyde dehydrogenase: PSQ19_14225.
  3-Oxopropanoate <=> Acetyl-CoA. 3-Oxopropanoate + CoA + NADP+ <=> Acetyl-CoA + CO2 + NADPH + H+ (R00706, EC 1.2.1.18). Catalysed by malonate-semialdehyde dehydrogenase (acetylating) / methylmalonate-semialdehyde dehydrogenase: PSQ19_14225.
  3'-Phosphoadenylyl sulfate <=> Sulfite. Thioredoxin + 3'-Phosphoadenylyl sulfate <=> Thioredoxin disulfide + Sulfite + Adenosine 3',5'-bisphosphate (R02021, EC 1.8.4.8). Catalysed by phosphoadenosine phosphosulfate reductase: PSQ19_06955.
  Sulfite <=> Hydrogen sulfide. Hydrogen sulfide + 3 NADP+ + 3 H2O <=> Sulfite + 3 NADPH + 3 H+ (R00858, EC 1.8.1.2). Catalysed by sulfite reductase (NADPH) flavoprotein alpha-component: PSQ19_12145.
  Ectoine <=> N(alpha)-Acetyl-L-2,4-diaminobutyrate. Ectoine + H2O <=> N(alpha)-Acetyl-L-2,4-diaminobutyrate (R09800, EC 3.5.4.44). Catalysed by ectoine hydrolase: doeA (PSQ19_19045).
  Nitrite <=> Nitric oxide. Nitric oxide + H2O + Ferricytochrome c <=> Nitrite + Ferrocytochrome c + H+ (R00783, EC 1.7.2.1). Catalysed by nitrite reductase (NO-forming): nirK (PSQ19_02775).
  Nitrite <=> Nitric oxide. Nitric oxide + H2O + Oxidized azurin <=> Nitrite + Reduced azurin + H+ (R00785, EC 1.7.2.1). Catalysed by nitrite reductase (NO-forming): nirK.
  (Z)-But-2-ene-1,2,3-tricarboxylate <=> (2S,3R)-3-Hydroxybutane-1,2,3-tricarboxylate. (2S,3R)-3-Hydroxybutane-1,2,3-tricarboxylate <=> (Z)-But-2-ene-1,2,3-tricarboxylate + H2O (R04425, EC 4.2.1.99). Catalysed by aconitate hydratase A / 2-methylisocitrate dehydratase: acnA.
  Glycolaldehyde <=> Glycolate. Glycolaldehyde + NAD+ + H2O <=> Glycolate + NADH + H+ (R01333, EC 1.2.1.21). Catalysed by lactaldehyde dehydrogenase / glycolaldehyde dehydrogenase: PSQ19_08000.
  Glycolate <=> Glyoxylate. Glycolate + NAD+ <=> Glyoxylate + NADH + H+ (R00717, EC 1.1.1.26). Catalysed by glyoxylate reductase: PSQ19_10925, PSQ19_15100.
  Fumarate + Acetoacetate <=> 4-Fumarylacetoacetate. Acetoacetate + Fumarate <=> 4-Fumarylacetoacetate + H2O (R01364, EC 3.7.1.2). Catalysed by fumarylacetoacetate (FAA) hydrolase: PSQ19_00805.
  (S)-Malate <=> Glyoxylate. (S)-Malate + CoA <=> Acetyl-CoA + H2O + Glyoxylate (R00472, EC 2.3.3.9). Catalysed by malate synthase: PSQ19_08955.
  Pyruvate <=> Phosphoenolpyruvate. ATP + Pyruvate <=> ADP + Phosphoenolpyruvate (R00200, EC 2.7.1.40). Catalysed by pyruvate kinase: pyk (PSQ19_09985).
  Pyruvate <=> Acetyl-CoA. Pyruvate + CoA + NAD+ <=> Acetyl-CoA + CO2 + NADH + H+ (R00209, EC 1.2.1.104). Catalysed by pyruvate dehydrogenase E1 component subunit alpha: pdhA (PSQ19_04075); dihydrolipoyl dehydrogenase: lpdA (PSQ19_12940).
  Pyruvate + Succinate semialdehyde <=> 2,4-Dihydroxyhept-2-enedioate. Succinate semialdehyde + Pyruvate <=> 2,4-Dihydroxyhept-2-enedioate (R01647, EC 4.1.2.52). Catalysed by 4-hydroxy-2-oxoheptanedioate aldolase: PSQ19_07610, PSQ19_07900.
  Succinate semialdehyde <=> Succinate. Succinate semialdehyde + NAD+ + H2O <=> Succinate + NADH + H+ (R00713, EC 1.2.1.16). Catalysed by succinate-semialdehyde dehydrogenase / glutarate-semialdehyde dehydrogenase: PSQ19_07980.
  Succinate semialdehyde <=> Succinate. Succinate semialdehyde + NADP+ + H2O <=> Succinate + NADPH + H+ (R00714, EC 1.2.1.16, 1.2.1.79). Catalysed by succinate-semialdehyde dehydrogenase / glutarate-semialdehyde dehydrogenase: PSQ19_07980.
  2-Oxoglutarate <=> Succinyl-CoA. 2-Oxoglutarate + CoA + NAD+ <=> Succinyl-CoA + CO2 + NADH + H+ (R08549, EC 1.2.1.105). Catalysed by 2-oxoglutarate dehydrogenase E1 component: PSQ19_12960; dihydrolipoyl dehydrogenase: lpdA.
  L-Glutamate <=> L-Glutamyl-tRNA(Glu). tRNA(Glu) + L-Glutamate + ATP <=> L-Glutamyl-tRNA(Glu) + Diphosphate + AMP (R05578, EC 6.1.1.17). Catalysed by glutamyl-tRNA synthetase: gltX (PSQ19_00795).
  (S)-4-Amino-5-oxopentanoate <=> 5-Aminolevulinate. 5-Aminolevulinate <=> (S)-4-Amino-5-oxopentanoate (R02272, EC 5.4.3.8). Catalysed by glutamate-1-semialdehyde 2,1-aminomutase: PSQ19_18675.
  5-Aminolevulinate <=> Porphobilinogen. 2 5-Aminolevulinate <=> Porphobilinogen + 2 H2O (R00036, EC 4.2.1.24). Catalysed by porphobilinogen synthase: hemB (PSQ19_01915).
  Porphobilinogen <=> Hydroxymethylbilane. 4 Porphobilinogen + H2O <=> Hydroxymethylbilane + 4 Ammonia (R00084, EC 2.5.1.61). Catalysed by hydroxymethylbilane synthase: hemC (PSQ19_13415).
  Hydroxymethylbilane <=> Uroporphyrinogen III. Hydroxymethylbilane <=> Uroporphyrinogen III + H2O (R03165, EC 4.2.1.75). Catalysed by uroporphyrinogen-III synthase: PSQ19_13410.
  Uroporphyrinogen III <=> Precorrin 2. 2 S-Adenosyl-L-methionine + Uroporphyrinogen III <=> 2 S-Adenosyl-L-homocysteine + Precorrin 2 (R03194, EC 2.1.1.107). Catalysed by uroporphyrin-III C-methyltransferase / precorrin-2 dehydrogenase / sirohydrochlorin ferrochelatase: cysG (PSQ19_06970); uroporphyrin-III C-methyltransferase: cobA (PSQ19_18065).
